AGORA 1.03 Ruminococcus albus 7 = DSM 20455, a genome-scale metabolic model of Ruminococcus albus 7 = DSM 20455: subsystems with one or two reactions

Aminobenzoate degradation
- 4-hydroxybenzoate + H+ <-> CO2 + Phenol in the cytosol. 4 hydroxybenzoate carboxy lyase phenol forming, encoded by g.242552.CDS.1383.

beta-Alanine metabolism
- 4-Aminobutanal + H2O + NAD+ -> 4-Aminobutanoate + 2 H+ + NADH in the cytosol. Aminobutyraldehyde Dehydrogenase (EC 1.2.1.-, 1.2.1.19, 1.2.1.3), encoded by g.242552.CDS.324.
- L-aspartate(1-) + H+ -> beta-alanine + CO2 in the cytosol. Aspartate 1-Decarboxylase (EC 4.1.1.11, 4.1.1.15), encoded by 697329.5.peg.3817.

Fatty acid oxidation
- acyl carrier protein + Acetyl-CoA <-> Acetyl-ACP + CoA in the cytosol. Acetyl Coenzyme A Acp Transacylase (EC 2.3.1.-, 2.3.1.179, 2.3.1.180), encoded by g.242552.CDS.482 and (g.242552.CDS.3563 or g.242552.CDS.991).
- acyl carrier protein + Malonyl-CoA <-> CoA + Malonyl-[acyl-carrier protein] in the cytosol. Malonyl Coenzyme A-Acp Transacylase (EC 2.3.1.-, 2.3.1.0, 2.3.1.39), encoded by g.242552.CDS.938 or g.242552.CDS.1827 or g.242552.CDS.1959 or g.242552.CDS.3805 or g.242552.CDS.1698.

Benzoate degradation
- 2-Carboxy-2,5-dihydro-5-oxofuran-2-acetate + H+ -> 5-Oxo-4,5-dihydrofuran-2-acetate + CO2 in the cytosol. 4-carboxymuconolactone decarboxylase (EC 4.1.1.44), encoded by g.242552.CDS.2152.

Nucleotide sugar metabolism
- dTTP + D-Glucose 1-phosphate + H+ -> dTDP-glucose(2-) + Diphosphate in the cytosol. Glucose-1-Phosphate Thymidylyltransferase (EC 2.7.7.24), encoded by g.242552.CDS.3733 or g.242552.CDS.649.
- dTDP-glucose(2-) -> dTDP-4-dehydro-6-deoxy-alpha-D-glucose(2-) + H2O in the cytosol. DTDPglucose 4, 6-Dehydratase (EC 4.2.1.46), encoded by g.242552.CDS.3468 or g.242552.CDS.717 or g.242552.CDS.985 or g.242552.CDS.80.

Ascorbate and aldarate metabolism
- D-Galactarate -> 5-Dehydro-4-deoxy-D-glucarate + H2O in the cytosol. galactarate dehydratase (EC 4.2.1.42), encoded by g.242552.CDS.80 or g.242552.CDS.717 or g.242552.CDS.3468 or g.242552.CDS.985.

tRNA Charging
- L-Glutamyl-tRNA(Glu) + H+ + NADPH -> L-Glutamate 1-semialdehyde + NADP+ + tRNA (Glu) in the cytosol. glutamyl-tRNA reductase (EC 1.2.1.70), no gene assigned.
- ATP + L-glutamate(1-) + tRNA (Glu) -> AMP + L-Glutamyl-tRNA(Glu) + Diphosphate in the cytosol. Glutamyl-tRNA synthetase (EC 6.1.1, 6.1.1.17, 6.1.1.24), encoded by g.242552.CDS.1580.

Tetrahydrobiopterin metabolism
- GTP + H2O -> 7,8-dihydroneopterin 3-triphosphate(4-) + Formate + H+ in the cytosol. GTP Cyclohydrolase I (EC 3.5.4.16), encoded by 697329.5.peg.1144.

Miscellaneous
- CO2 + H2O <-> H+ + Bicarbonate in the cytosol. Carboxylic Acid Dissociation, no gene assigned.
- H2O + triphosphate(5-) -> H+ + phosphate + Diphosphate in the cytosol. Inorganic Triphosphatase (EC 3.6.1.25), no gene assigned.

Biosynthesis of siderophore group nonribosomal peptides
- H2O + Isochorismate -> 2,3-Dihydro-2,3-dihydroxybenzoate + pyruvate in the cytosol. isochorismatase (EC 3.3.2.1), encoded by g.242552.CDS.3426 or g.242552.CDS.1668.

Lipopolysaccharide biosynthesis
- CTP + 3-Deoxy-D-manno-2-octulosonate -> CMP-3-deoxy-D-manno-octulosonate + Diphosphate in the cytosol. 3-deoxy-manno-octulosonate cytidylyltransferase (EC 2.7.7.38), encoded by g.242552.CDS.2171.
- dTDP-4-dehydro-6-deoxy-L-mannose(2-) + H+ + NADPH <-> dTDP-L-rhamnose + NADP+ in the cytosol. dTDP-4-dehydrorhamnose reductase, reversible, encoded by (g.242552.CDS.2188 or g.242552.CDS.3587 or g.242552.CDS.940) or (g.242552.CDS.3587 or g.242552.CDS.940 or g.242552.CDS.2188).

Taurine and hypotaurine metabolism
- L-cysteate(1-) + H+ -> CO2 + Taurine in the cytosol. 3-Sulfoalanine Carboxy-Lyase (EC 4.1.1.15, 4.1.1.29), encoded by g.242552.CDS.1084 or g.242552.CDS.2990.

Squalene and cholesterol synthesis
- ATP + (R)-mevalonate -> (R)-5-phosphonatomevalonate(3-) + ADP + H+ in the cytosol. Mevalonate Kinase (ATP) Cytosol, encoded by g.242552.CDS.2468.

O-Glycan degradation
- GT1b + H2O -> N-acetylneuraminate + GD1b in the cytosol. Sialidase, Cytosol (Neu2), encoded by g.242552.CDS.1044 or g.242552.CDS.3356 or g.242552.CDS.696.

Nitrogen metabolism
- 16 ATP + 8 Reduced ferredoxin + 16 H2O + 2 Nitrogen -> 16 ADP + 8 Oxidized ferredoxin + 2 Hydrogen + 12 H+ + 4 Ammonium + 16 phosphate in the cytosol. Nitrogenase, encoded by g.242552.CDS.3146 or (g.242552.CDS.46 or g.242552.CDS.1945).

Oxidative phosphorylation
- H2O + Diphosphate -> H+ + 2 phosphate in the cytosol. Inorganic Diphosphatase (EC 3.6.1.1), encoded by g.242552.CDS.799.

Vitamin A metabolism
- NAD+ + All-trans-Retinol <-> H+ + NADH + All-trans-Retinal in the cytosol. Retinol Dehydrogenase (All-Trans) (EC 1.1.1.1, 1.1.1.105), encoded by g.242552.CDS.2708 or g.242552.CDS.722 or g.242552.CDS.85.

Carbon fixation in photosynthetic organisms
- H2O + Sedoheptulose 1,7-bisphosphate -> phosphate + Sedoheptulose 7-phosphate in the cytosol. Sedoheptulose 1,7-bisphosphate 1-phosphohydrolase, encoded by g.242552.CDS.1501.

Selenoamino acid metabolism
- H2O + Se-Adenosylselenohomocysteine -> Adenosine + Selenohomocysteine in the cytosol. Se-Adenosylselenohomocysteine Hydrolase (EC 3.3.1.1), encoded by g.242552.CDS.3426 or g.242552.CDS.1668.
- Selenohomocysteine + L-serine -> H2O + Selenocystathionine in the cytosol. Selanocystathionine Beta-Synthase (EC 4.2.1.22), encoded by g.242552.CDS.577.

ROS detoxification
- Hydrogen peroxide + Reduced thioredoxin -> 2 H2O + Oxidized thioredoxin in the cytosol. hydrogen peroxide reductase (thioredoxin) (EC 1.11.1.15, 1.11.1.16), encoded by g.242552.CDS.950.

Bile acid synthesis
- NAD+ + 5beta-cholestane-3alpha,7alpha,26-triol <-> H+ + NADH + 3alpha,7alpha-dihydroxy-5beta-cholestan-26-al in the cytosol. Alcohol Dehydrogenase Bile Acid Biosynthesis, encoded by g.242552.CDS.722 or g.242552.CDS.85 or g.242552.CDS.2708.